1284663.3 (emmamglass/Bacterial_Pathogens_GENRE_Database): Methane metabolism
Organism: Lactiplantibacillus plantarum ZJ316
5 reactions and 6 genes.
The model file names no subsystems; reactions are grouped by the subsystem or pathway that their identifiers have in BiGG, VMH, KEGG or MetaCyc, so a group may be only a fragment of its pathway.
Identifiers like aji:C0Z10_10315 are KEGG genes, often of other species, which seem to stand in for this genome's matching genes.

1. 5,10-methylenetetrahydromethanopterin:glycine hydroxymethyltransferase (rxn15964_c), EC 2.1.2.-, 2.1.2.1
   H4MPT + L-Serine ⇌ 5,10-Methylenetetrahydromethanopterin + H2O + Glycine  (cytosol)
   Genes: aji:C0Z10_10315 or lpt:zj316_2344

2. Fructose-Bisphosphate Aldolase, Putative (rxn31335_c), EC 4.1.2.13
   Glycerone-phosphate + Glyceraldehyde3-phosphate ⇌ D-fructose-1,6-bisphosphate  (cytosol)
   Genes: lpl:lp_0330

3. Phosphofructokinase (rxn34257_c), EC 2.7.1.11
   D-fructose-6-phosphate + ATP ⇌ D-fructose-1,6-bisphosphate + ADP + H+  (cytosol)
   Genes: lpl:lp_1898

4. S-FORMYLGLUTATHIONE-HYDROLASE-RXN (rxn38706_c), EC 3.1.2.12
   S-Formylglutathione + H2O ⇌ GSH + Formate + H+  (cytosol)
   Genes: pgi:PG_0425

5. D-Arabino-Hex-3-Ulose-6-Phosphate Isomerase (rxn03644_c), EC 5.3.1.27
   D-arabino-6-Phospho-hex-3-ulose ⇌ D-fructose-6-phosphate  (cytosol)
   Genes: bcir:C2I06_17425

Genes: lpl:lp_1898, aji:C0Z10_10315, lpt:zj316_2344, lpl:lp_0330, pgi:PG_0425, bcir:C2I06_17425